One subsystem of Path2Models BMID000000141452, a genome-scale metabolic model of Desulfovibrio salexigens (strain ATCC 14822 / DSM 2638 / NCIB 8403 / VKM B-1763): 3 reactions and 3 genes.
The model assigns no subsystems; reactions are grouped by the KEGG pathway of their KEGG reaction, so a group may be only a fragment of its pathway. Arrows are two-way because the pipeline did not curate directions.

- H2O + 4-nitrophenyl phosphate <-> H(+) + 4-nitrophenolate + phosphate in the intracellular. 4-Nitrophenyl phosphate phosphohydrolase (EC 3.1.3.1, 3.1.3.2, 3.1.3.41), encoded by Desal_1742 or Desal_2053.
- H2O + Benzoyl phosphate <-> 2 H(+) + benzoate + phosphate in the intracellular. Benzoyl phosphate phosphohydrolase (EC 3.6.1.7), encoded by Desal_0646.
- H2O + crotonoyl-CoA(4-) <-> (S)-3-hydroxybutanoyl-CoA(4-) in the intracellular. (S)-3-Hydroxybutanoyl-CoA hydro-lyase (EC 4.2.1.-, 4.2.1.116, 4.2.1.17, 4.2.1.55), no gene assigned.

Genes: Desal_1742, Desal_2053, Desal_0646

Subsystem: Aminobenzoate degradation